One subsystem of AGORA 1.03 Bacteroides xylanisolvens XB1A, a genome-scale metabolic model of Bacteroides xylanisolvens XB1A: 7 reactions and 2 genes.

1. 7-alpha-hydroxysteroid dehydrogenase
   Cholate + NAD+ <-> 3alpha,12alpha-Dihydroxy-7-oxo-5beta-cholanate + H+ + NADH  (cytosol)
   Genes: 657309.4.peg.183

2. Glycochenodeoxycholate hydrolysis by bile salt hydrolase (EC 3.5.1.24)
   glycochenodeoxycholate + H2O -> chenodeoxycholate + Glycine + H+  (extracellular space)
   Genes: 657309.4.peg.4602

3. 7-alpha hydroxysteroid dehydrogenase, NAD+ dependent, chenodeoxycholate specific
   chenodeoxycholate [extracellular space] + NAD+ [cytosol] <-> 7-Dehydrochenodeoxycholate [extracellular space] + H+ [cytosol] + NADH [cytosol]
   Genes: 657309.4.peg.183

4. Glycocholate hydrolysis by bile salt hydrolase (EC 3.5.1.24)
   glycocholate + H2O -> Cholate + Glycine + H+  (extracellular space)
   Genes: 657309.4.peg.4602

5. 7-alpha hydroxysteroid dehydrogenase, NAD+ dependent, cholate specific
   Cholate [extracellular space] + NAD+ [cytosol] <-> 3alpha,12alpha-Dihydroxy-7-oxo-5beta-cholanate [extracellular space] + H+ [cytosol] + NADH [cytosol]
   Genes: 657309.4.peg.183

6. Taurochenodeoxycholate hydrolysis by bile salt hydrolase (EC 3.5.1.24, EC 3.5.1.74)
   H2O + taurochenodeoxycholate -> chenodeoxycholate + H+ + Taurine  (extracellular space)
   Genes: 657309.4.peg.4602

7. Taurocholate hydrolysis by bile salt hydrolase (EC 3.5.1.24)
   H2O + taurocholate -> Cholate + H+ + Taurine  (extracellular space)
   Genes: 657309.4.peg.4602

Subsystem: Bile acid metabolism